Ether lipid metabolism in Clostridium botulinum (strain Loch Maree / Type A3)
Subsystem of Path2Models BMID000000141843, a genome-scale metabolic model of Clostridium botulinum (strain Loch Maree / Type A3). It holds 2 reactions and 1 gene.
The model assigns no subsystems; reactions are grouped by the KEGG pathway of their KEGG reaction, so a group may be only a fragment of its pathway. Arrows are two-way because the pipeline did not curate directions.

1. Plasmenylethanolamine ethanolamine phosphohydrolase (MNXR17265_i), EC 3.1.4.3
   H(+) + phosphoethanolamine + 1-O-(alk-1-enyl)-2-O-acylglycerol <=> 1-(alk-1-enyl)-2-acyl-sn-glycero-3-phosphoethanolamine + H2O  (intracellular)
   Genes: CLK_2020

2. R07384 (MNXR17268_i), EC 2.7.8.1
   H(+) + 1-(alk-1-enyl)-2-acyl-sn-glycero-3-phosphoethanolamine + CMP <=> 1-O-(alk-1-enyl)-2-O-acylglycerol + CDP-ethanolamine(1-)  (intracellular)
   Genes: CLK_2020